L-proline biosynthesis III in [Clostridium] innocuum
Subsystem of I46 (AGStecher/OMM12-Resource), a genome-scale metabolic model of [Clostridium] innocuum. It holds 6 reactions and 1 gene.

reaction | equation | compartment | EC | gene rule | PMID
trans-4-Hydroxy-L-proline:NAD+ 5-oxidoreductase | NAD + trans-4-Hydroxy-L-proline => 2 H+ + NADH + 3-Hydroxy-L-1-pyrroline-5-carboxylate | cytosol | 1.5.1.2 | QQR25361_1 | -
trans-4-Hydroxy-L-proline:NADP+ 5-oxidoreductase | NADP + trans-4-Hydroxy-L-proline => 2 H+ + NADPH + 3-Hydroxy-L-1-pyrroline-5-carboxylate | cytosol | 1.5.1.2 | QQR25361_1 | -
L-glutamate 5-semialdehyde dehydratase (spontaneous) | L-Glutamate5-semialdehyde => H2O + H+ + 1-Pyrroline-5-carboxylate | cytosol | - | - | -
L-Proline:NAD+ 5-oxidoreductase | 2 H+ + NADH + 1-Pyrroline-5-carboxylate => NAD + L-Proline | cytosol | 1.5.1.2 | QQR25361_1 | -
proline oxidase | L-Proline + Ubiquinone-8 => H+ + 1-Pyrroline-5-carboxylate + Ubiquinol-8 | cytosol | 1.5.1.2 | QQR25361_1 | -
L-Proline:NADP+ 5-oxidoreductase | 2 H+ + NADPH + 1-Pyrroline-5-carboxylate => NADP + L-Proline | cytosol | 1.5.1.2 | QQR25361_1 | -